One subsystem of GCM_P1_P5 (itsamit/GCM), a genome-scale metabolic model of an organism or community that the file does not name: 15 reactions and 14 genes.
The model file names no subsystems; reactions are grouped by the subsystem or pathway that their identifiers have in BiGG, VMH, KEGG or MetaCyc, so a group may be only a fragment of its pathway.

reaction | equation | compartment | EC | gene rule | PMID
acetyl CoA 3 methyl 2 oxobutanoate C acetyltransferase thioester hydrolysing carboxymethyl forming | H2O + Acetyl-CoA + 3-Methyl-2-oxobutanoate => 2-Isopropylmalate + CoA + H+ | c0bsp | 2.3.3.13, 4.1.3.12 | fig|6666666.1000596.peg.115 or fig|6666666.1000596.peg.2534 | -
2-Isopropylmalate hydro-lyase | 2-Isopropylmalate <=> H2O + 2-Isopropylmaleate | c0bsp | 4.2.1.33 | fig|6666666.1000596.peg.1593 or fig|6666666.1000596.peg.1592 or (fig|6666666.1000596.peg.1593 and fig|6666666.1000596.peg.1592) | -
3-Isopropylmalate hydro-lyase | 3-Isopropylmalate <=> 2-Isopropylmaleate + H2O | c0bsp | 4.2.1.33 | fig|6666666.1000596.peg.1593 or fig|6666666.1000596.peg.1592 or (fig|6666666.1000596.peg.1592 and fig|6666666.1000596.peg.1593) | -
3-Isopropylmalate:NAD+ oxidoreductase | NAD + 3-Isopropylmalate <=> 2-isopropyl-3-oxosuccinate + NADH + H+ | c0bsp | 1.1.1.85 | fig|6666666.1000596.peg.2533 or fig|6666666.1000596.peg.2533 | -
2-Oxo-4-methyl-3-carboxypentanoate decarboxylation | H+ + 2-isopropyl-3-oxosuccinate => 4MOP + CO2 | c0bsp | - | fig|6666666.1000596.peg.2533 | -
2 3 Dihydroxy 3 methylpentanoate hydro lyase | 2,3-Dihydroxy-3-methylvalerate => H2O + 3MOP | c0bsp | 4.2.1.9 | fig|6666666.1000596.peg.4725 | -
2R 3S 3 methylmalate NAD plus oxidoreductase | NADH + CO2 + 2-Oxobutyrate <=> D-erythro-3-Methylmalate + NAD | c0bsp | 1.1.1.85 | fig|6666666.1000596.peg.2533 | -
L-Valine:pyruvate aminotransferase | L-Valine + Pyruvate <=> L-Alanine + 3-Methyl-2-oxobutanoate | c0ml | 2.6.1.66 | fig|6666666.1000594.peg.1076 | -
acetyl CoA 3 methyl 2 oxobutanoate C acetyltransferase thioester hydrolysing carboxymethyl forming | H2O + Acetyl-CoA + 3-Methyl-2-oxobutanoate => 2-Isopropylmalate + CoA + H+ | c0ml | 2.3.3.13, 4.1.3.12 | fig|6666666.1000594.peg.2054 | -
2-Isopropylmalate hydro-lyase | 2-Isopropylmalate <=> H2O + 2-Isopropylmaleate | c0ml | 4.2.1.33 | fig|6666666.1000594.peg.2419 or fig|6666666.1000594.peg.2420 or (fig|6666666.1000594.peg.2419 and fig|6666666.1000594.peg.2420) | -
3-Isopropylmalate hydro-lyase | 3-Isopropylmalate <=> 2-Isopropylmaleate + H2O | c0ml | 4.2.1.33 | fig|6666666.1000594.peg.2419 or fig|6666666.1000594.peg.2420 or (fig|6666666.1000594.peg.2419 and fig|6666666.1000594.peg.2420) | -
3-Isopropylmalate:NAD+ oxidoreductase | NAD + 3-Isopropylmalate <=> 2-isopropyl-3-oxosuccinate + NADH + H+ | c0ml | 1.1.1.85 | fig|6666666.1000594.peg.2433 or fig|6666666.1000594.peg.2433 | -
2-Oxo-4-methyl-3-carboxypentanoate decarboxylation | H+ + 2-isopropyl-3-oxosuccinate => 4MOP + CO2 | c0ml | - | fig|6666666.1000594.peg.2433 | -
2 3 Dihydroxy 3 methylpentanoate hydro lyase | 2,3-Dihydroxy-3-methylvalerate => H2O + 3MOP | c0ml | 4.2.1.9 | fig|6666666.1000594.peg.12 or fig|6666666.1000594.peg.11 or fig|6666666.1000594.peg.2443 | -
2R 3S 3 methylmalate NAD plus oxidoreductase | NADH + CO2 + 2-Oxobutyrate <=> D-erythro-3-Methylmalate + NAD | c0ml | 1.1.1.85 | fig|6666666.1000594.peg.2433 | -

Genes: fig|6666666.1000596.peg.115, fig|6666666.1000596.peg.2534, fig|6666666.1000596.peg.1593, fig|6666666.1000596.peg.1592, fig|6666666.1000596.peg.2533, fig|6666666.1000596.peg.4725, fig|6666666.1000594.peg.2054, fig|6666666.1000594.peg.1076, fig|6666666.1000594.peg.2419, fig|6666666.1000594.peg.2420, fig|6666666.1000594.peg.2433, fig|6666666.1000594.peg.12, fig|6666666.1000594.peg.11, fig|6666666.1000594.peg.2443

Subsystem: Valine, leucine and isoleucine biosynthesis